formaldehyde assimilation II (assimilatory RuMP Cycle) in Amedibacillus dolichus DSM 3991
Subsystem of Generated by homology with MetaCyc database (JunGeng/Microbiota-D3), a genome-scale metabolic model of Amedibacillus dolichus DSM 3991. It holds 6 reactions and 5 genes.

1. fructose-bisphosphate aldolase;fructose-1,6-bisphosphate aldolase;D-fructose-1,6-bisphosphate D-glyceraldehyde-3-phosphate-lyase (glycerone-phosphate-forming);fructose bisphosphate aldolase;D-fructose 1,6-bisphosphate aldolase, EC 4.1.2.13
   beta-D-fructose 1,6-bisphosphate <-> glycerone phosphate + D-glyceraldehyde 3-phosphate  (system)
   Genes: fba

2. transketolase;D-fructose 6-phosphate:D-glyceraldehyde-3-phosphate glycolaldehydetransferase, EC 2.2.1.1
   D-erythrose 4-phosphate + D-xylulose 5-phosphate <-> beta-D-fructofuranose 6-phosphate + D-glyceraldehyde 3-phosphate  (system)
   Genes: WP_004797741.1

3. 6-phosphofructokinase;6-phosphofructose kinase, EC 2.7.1.11
   ATP + beta-D-fructofuranose 6-phosphate -> ADP + beta-D-fructose 1,6-bisphosphate + H+  (system)
   Genes: pfkA

4. transketolase;sedoheptulose-7-phosphate:D-glyceraldehyde-3-phosphate glycoaldehyde transferase, EC 2.2.1.1
   Sedoheptulose7-phosphate + D-glyceraldehyde 3-phosphate <-> ribose-5-phosphate + D-xylulose 5-phosphate  (system)
   Genes: WP_004797741.1

5. ribose-5-phosphate isomerase;ribose-5-phosphate isomerase A;ribose 5-phosphate isomerase, EC 5.3.1.6
   ribose-5-phosphate <-> D-ribulose 5-phosphate  (system)
   Genes: rpiB

6. ribulose-phosphate 3-epimerase;ribulose phosphate 3-epimerase;pentose-5-phosphate 3-epimerase, EC 5.1.3.1
   D-ribulose 5-phosphate <-> D-xylulose 5-phosphate  (system)
   Genes: rpe

Genes: fba, pfkA, WP_004797741.1, rpe, rpiB